One subsystem of EMBL GEMs Lactobacillus gasseri ATCC 33323 JCM 1131, a genome-scale metabolic model of Lactobacillus gasseri ATCC 33323 JCM 1131: 3 reactions and 4 genes.
The model file names no subsystems; reactions are grouped by the subsystem or pathway that their identifiers have in BiGG, VMH, KEGG or MetaCyc, so a group may be only a fragment of its pathway.

1. Murein polymerizing transglycosylase
   2 Undecaprenyl-diphospho-N-acetylmuramoyl-(N-acetylglucosamine)-L-ala-D-glu-meso-2,6-diaminopimeloyl-D-ala-D-ala [cytosol] => 2 H+ [cytosol] + 2 Undecaprenyl diphosphate [cytosol] + Two linked disacharide pentapeptide murein units (uncrosslinked, middle of chain) [periplasm]
   Genes: LGAS_RS07120 [WP_003646879_1] or LGAS_RS05935 [WP_003647100_1]

2. Murein crosslinking transpeptidase 1A:(A2pm->D-ala) (periplasm)
   Two linked disacharide pentapeptide murein units (uncrosslinked, middle of chain) => D-Alanine + Two disacharide linked murein units, pentapeptide crosslinked tetrapeptide (A2pm->D-ala) (middle of chain)  (periplasm)

3. Murein D,D-carboxypeptidase (murein5px4p) (periplasm), EC 3.4.16.4
   H2O + Two disacharide linked murein units, pentapeptide crosslinked tetrapeptide (A2pm->D-ala) (middle of chain) => D-Alanine + Two disacharide linked murein units, tetrapeptide corsslinked tetrapeptide (A2pm->D-ala) (middle of chain)  (periplasm)
   Genes: WP_003646755.1 or LGAS_RS02285 [WP_003653637_1]

Subsystem: Murein Biosynthesis